Model Exported from COBRA Toolbox (hongzhonglu/yeast_GEM_multi_omics_analysis): Glyoxylate and dicarboxylate metabolism
Organism: Saccharomyces cerevisiae S288C
7 reactions and 3 genes.

1. catalase (r_0255)
   2 hydrogen peroxide => 2 H2O + oxygen  (cytoplasm)
   Genes: CTT1 [YGR088W]
   Note: KEGG ID curated (PR #220)

2. oxalate:CoA ligase (AMP-forming) (r_4164)
   ATP + CoA + Oxalate <=> AMP + diphosphate + Oxalyl-CoA  (cytoplasm)
   Genes: PCS60 [YBR222C]
   Note: added after new annotation (PR #142)

3. 2-phosphoglycolate phosphohydrolase (r_4350)
   H2O + 2-phosphoglycolate => phosphate + glycolate  (cytoplasm)

4. Glycolate:NAD+ oxidoreductase (r_4315)
   NAD + glycolate <=> glyoxylate + H+ + NADH  (cytoplasm)
   Genes: GOR1 [YNL274C]
   Note: added after new annotation (PR #142)

5. 3-oxalomalate glyoxylate-lyase (oxaloacetate-forming) (r_4410)
   3-oxalomalate(3-) <=> glyoxylate + oxaloacetate  (cytoplasm)

6. seed:rxn00681 (r_4571)
   CoA + H+ + 2-hydroxyglutarate <=> glyoxylate + H2O + propionyl-CoA  (cytoplasm)
   Note: metabolites observed in metabolomics data (PR #156) | model.S(400,3932) curated (PR #222) | model.S(601,3932) curated (PR #222) | model.S(610,3932) curated (PR #222)

7. malate/beta-methylmalate synthase (r_4582)
   glyoxylate + H2O + propionyl-CoA => CoA + H+ + (2R,3S)-3-methylmalate  (cytoplasm)
   Note: metabolites observed in metabolomics data (PR #156)

Genes: CTT1, PCS60, GOR1